A KEGG organism pathway
Organism: Limnohabitans sp. MORI2 (Prokaryotes > Bacteria > Betaproteobacteria > Limnohabitans)
Derived from the reference map by orthology, which does not show that the pathway is active here.
Only part of this genome's gene assignments is listed here.

[Interactions and regulation (reference wiring, genes placed by orthology)]
  Orthophosphate is linked to phoR (relation type not given).
  phoR activates phoB by phosphorylation.
  Potassium cation activates LMORI2_00320 [kdpD].
  pmrA induces expression of fliA and motA.
  glnD activates glnB_1/glnB_2.
  glnB_1/glnB_2 activates ntrB.
  ntrB activates ntrC by phosphorylation.
  ntrC induces expression of glnA.
  Nitrogen is linked to ntrB (relation type not given).

[Genes]
  ccoN (LMORI2_16630): cytochrome c oxidase cbb3-type subunit I [K00404; EC 7.1.1.9]
  petA (LMORI2_21480): ubiquinol-cytochrome c reductase iron-sulfur subunit [K00411; EC 7.1.1.8]
  petB (LMORI2_21470): ubiquinol-cytochrome c reductase cytochrome b subunit [K00412]
  petC (LMORI2_21460): ubiquinol-cytochrome c reductase cytochrome c1 subunit [K00413]
  glnD (LMORI2_12600): [protein-PII] uridylyltransferase [K00990; EC 2.7.7.59]
  glnA (LMORI2_08600): glutamine synthetase [K01915; EC 6.3.1.2]
  pstS (LMORI2_10200): phosphate transport system substrate-binding protein [K02040]
  dnaA (LMORI2_00010): chromosomal replication initiator protein [K02313]
  fliA (LMORI2_04790): RNA polymerase sigma factor FliA [K02405]
  motA (LMORI2_04820): chemotaxis protein MotA [K02556]
  rpoN (LMORI2_23290): RNA polymerase sigma-54 factor [K03092]
  glnB_1 (LMORI2_11320): nitrogen regulatory protein P-II 1 [K04751]
  glnB_2 (LMORI2_13000): nitrogen regulatory protein P-II 1 [K04751]
  LMORI2_18400: 5-hydroxyisourate hydrolase [K07127; EC 3.5.2.17]
  msrP (LMORI2_21960): methionine sulfoxide reductase catalytic subunit [K07147; EC 1.8.-.-]
  phoR (LMORI2_10260): two-component system, OmpR family, phosphate regulon sensor histidine kinase PhoR [K07636; EC 2.7.13.3]
  LMORI2_00320: hypothetical protein [K07646; EC 2.7.13.3]
  phoB (LMORI2_10250): two-component system, OmpR family, phosphate regulon response regulator PhoB [K07657]
  risA (LMORI2_17810): two-component system, OmpR family, phosphate regulon response regulator OmpR [K07659]
  pmrA (LMORI2_00660): two-component system, OmpR family, response regulator QseB [K07666]
  ntrB (LMORI2_08620): two-component system, NtrC family, nitrogen regulation sensor histidine kinase GlnL [K07708; EC 2.7.13.3]
  ntrC (LMORI2_08630): two-component system, NtrC family, nitrogen regulation response regulator GlnG [K07712]
  basR (LMORI2_18600): two-component system, OmpR family, response regulator TctD [K07774]
  nirM_1 (LMORI2_06140): cytochrome c [K08738]
  nirM_2 (LMORI2_09480): cytochrome c [K08738]
  LMORI2_23070: cytochrome c [K08738]
  gltI (LMORI2_03950): glutamate/aspartate transport system substrate-binding protein [K10001]
  gltJ (LMORI2_03960): glutamate/aspartate transport system permease protein [K10003]
  LMORI2_18160: C4-dicarboxylate ABC transporter [K11688]
  LMORI2_03840: dehydroascorbate transporter [K11690]
  LMORI2_08320: C4-dicarboxylate ABC transporter permease [K11690]
  LMORI2_13320: dehydroascorbate transporter [K11690]
  msrQ (LMORI2_21950): methionine sulfoxide reductase heme-binding subunit [K17247]
  LMORI2_10330: hypothetical protein [K21393]

Name of this pathway: Two-component system - Limnohabitans sp. MORI2
KEGG pathway limm02020
Class: Environmental Information Processing > Signal transduction
